blankName (saracardoso/Metabolic_Models): Heme synthesis
Organism: Homo sapiens
4 reactions and 2 genes.

1. Protoporphyrinogen Oxidase, Mitochondrial (MAR01643), EC 1.3.3.4
   3 O2 + 2 protoporphyrinogen IX → 6 H2O + 2 protoporphyrin  (mitochondria)
   Genes: PPOX
   Evidence: PMID 8771201
   MetaNetX MNXR103128

2. Ferrochelatase, Mitochondrial (MAR01044), EC 4.99.1.1
   Fe2+ + protoporphyrin → 2 H+ + heme  (mitochondria)
   Genes: FECH
   Evidence: PMID 7983009
   Rhea 22586, 22584; MetaNetX MNXR99471 Closed in the default model.

3. Protoporphyrinogen Oxidase (Aerobic) (MAR11316)
   1.5 O2 + protoporphyrinogen IX → 3 H2O + protoporphyrin  (cytosol)
   Evidence: PMID 21749716
   MetaNetX MNXR103128 Closed in the default model.

4. Ferrochelatase, Cytosol (MAR11406)
   Fe2+ + protoporphyrin → 2 H+ + heme  (cytosol)
   Evidence: PMID 21749716
   MetaNetX MNXR99471

Genes: FECH, PPOX